# Arginine and proline metabolism - Campylobacter fetus subsp. testudinum 03-427
KEGG pathway camp00330
Organism: Campylobacter fetus subsp. testudinum 03-427 (Prokaryotes > Bacteria > Campylobacterota > Campylobacter)
Projected from a reference pathway through KEGG orthologs, so not all of it need apply to this organism.
Class: Metabolism > Amino acid metabolism

[Proline biosynthesis, glutamate => proline (module M00015, complete in this genome)]
(1) L-Glutamate => L-Glutamyl 5-phosphate. ATP + L-Glutamate <=> ADP + L-Glutamyl 5-phosphate (R00239, EC 2.7.2.11). Catalysed by glutamate 5-kinase: proB (CFT03427_1495).
(2) L-Glutamyl 5-phosphate => L-Glutamate 5-semialdehyde. L-Glutamate 5-semialdehyde + Orthophosphate + NADP+ <=> L-Glutamyl 5-phosphate + NADPH + H+ (R03313, EC 1.2.1.41). Catalysed by glutamate-5-semialdehyde dehydrogenase: proA (CFT03427_0637).
(3) L-Glutamate 5-semialdehyde <=> (S)-1-Pyrroline-5-carboxylate. L-Glutamate 5-semialdehyde <=> (S)-1-Pyrroline-5-carboxylate + H2O (R03314). Non-enzymatic.
(4) (S)-1-Pyrroline-5-carboxylate <=> L-Proline. L-Proline + NADP+ <=> (S)-1-Pyrroline-5-carboxylate + NADPH + H+ (R01251, EC 1.5.1.2). Catalysed by pyrroline-5-carboxylate reductase: proC (CFT03427_1528).

[Proline degradation, proline => glutamate (module M00970, complete in this genome)]
(1) L-Proline => (S)-1-Pyrroline-5-carboxylate. L-Proline + Quinone <=> (S)-1-Pyrroline-5-carboxylate + Hydroquinone (R01253, EC 1.5.5.2). Catalysed by RHH-type transcriptional regulator, proline utilization regulon repressor / proline dehydrogenase / delta 1-pyrroline-5-carboxylate dehydrogenase: putA (CFT03427_1218).
(2) (S)-1-Pyrroline-5-carboxylate <=> L-Glutamate 5-semialdehyde. L-Glutamate 5-semialdehyde <=> (S)-1-Pyrroline-5-carboxylate + H2O (R03314). Non-enzymatic.
(3) L-Glutamate 5-semialdehyde => L-Glutamate. L-Glutamate 5-semialdehyde + NADP+ + H2O <=> L-Glutamate + NADPH + H+ (R13148, EC 1.2.1.88). Catalysed by RHH-type transcriptional regulator, proline utilization regulon repressor / proline dehydrogenase / delta 1-pyrroline-5-carboxylate dehydrogenase: putA.

[Further reactions]
- L-Arginine => Agmatine. L-Arginine <=> Agmatine + CO2 (R00566, EC 4.1.1.19). Catalysed by arginine decarboxylase: speA (CFT03427_0891).
- (S)-1-Pyrroline-5-carboxylate <=> L-Proline. L-Proline + NAD+ <=> (S)-1-Pyrroline-5-carboxylate + NADH + H+ (R01248, EC 1.5.1.2). Catalysed by pyrroline-5-carboxylate reductase: proC.
- Agmatine => N-Carbamoylputrescine. Agmatine + H2O <=> N-Carbamoylputrescine + Ammonia (R01416, EC 3.5.3.12). Catalysed by agmatine deiminase: aguA (CFT03427_0535).
- N-Carbamoylputrescine => Putrescine. N-Carbamoylputrescine + H2O <=> Putrescine + CO2 + Ammonia (R01152, EC 3.5.1.53). Catalysed by N-carbamoylputrescine amidase: aguB (CFT03427_0537).
- Agmatine => N1-[(S)-3-amino-3-carboxypropyl]agmatine. N1-[(S)-3-amino-3-carboxypropyl]agmatine + NADP+ + H2O <=> Agmatine + L-Aspartate 4-semialdehyde + NADPH + H+ (R13291, EC 1.5.1.55). Catalysed by carboxyaminopropylagmatine dehydrogenase: CFT03427_0291.
- N1-[(S)-3-amino-3-carboxypropyl]agmatine => N1-(3-Aminopropyl)agmatine. N1-[(S)-3-amino-3-carboxypropyl]agmatine <=> N1-(3-Aminopropyl)agmatine + CO2 (R13284, EC 4.1.1.127). Catalysed by carboxyaminopropylagmatine decarboxylase: nspC (CFT03427_0347).
- L-Glutamate 5-semialdehyde => L-Glutamate. L-Glutamate 5-semialdehyde + NAD+ + H2O <=> L-Glutamate + NADH + H+ (R00245, EC 1.2.1.88). Catalysed by RHH-type transcriptional regulator, proline utilization regulon repressor / proline dehydrogenase / delta 1-pyrroline-5-carboxylate dehydrogenase: putA.
- (S)-1-Pyrroline-5-carboxylate => L-Glutamate. (S)-1-Pyrroline-5-carboxylate + NAD+ + 2 H2O <=> L-Glutamate + NADH + H+ (R00707, EC 1.2.1.88). Catalysed by RHH-type transcriptional regulator, proline utilization regulon repressor / proline dehydrogenase / delta 1-pyrroline-5-carboxylate dehydrogenase: putA.
- L-1-Pyrroline-3-hydroxy-5-carboxylate => Hydroxyproline. Hydroxyproline + NAD+ <=> L-1-Pyrroline-3-hydroxy-5-carboxylate + NADH + H+ (R03291, EC 1.5.1.2). Catalysed by pyrroline-5-carboxylate reductase: proC.
- L-1-Pyrroline-3-hydroxy-5-carboxylate => Hydroxyproline. Hydroxyproline + NADP+ <=> L-1-Pyrroline-3-hydroxy-5-carboxylate + NADPH + H+ (R03293, EC 1.5.1.2). Catalysed by pyrroline-5-carboxylate reductase: proC.
- L-4-Hydroxyglutamate semialdehyde => L-erythro-4-Hydroxyglutamate. L-erythro-4-Hydroxyglutamate + NADH + H+ <=> L-4-Hydroxyglutamate semialdehyde + NAD+ + H2O (R05051, EC 1.2.1.88). Catalysed by RHH-type transcriptional regulator, proline utilization regulon repressor / proline dehydrogenase / delta 1-pyrroline-5-carboxylate dehydrogenase: putA.
- L-erythro-4-Hydroxyglutamate => (4R)-4-Hydroxy-2-oxoglutarate. L-erythro-4-Hydroxyglutamate + 2-Oxoglutarate <=> (4R)-4-Hydroxy-2-oxoglutarate + L-Glutamate (R05052, EC 2.6.1.1). Catalysed by aspartate aminotransferase: aspB (CFT03427_0893).
- L-erythro-4-Hydroxyglutamate => (4R)-4-Hydroxy-2-oxoglutarate. D-Aspartate + (4R)-4-Hydroxy-2-oxoglutarate <=> Oxaloacetate + L-erythro-4-Hydroxyglutamate (R05053, EC 2.6.1.21). Catalysed by D-alanine transaminase: CFT03427_0568.
- L-1-Pyrroline-3-hydroxy-5-carboxylate => L-erythro-4-Hydroxyglutamate. L-1-Pyrroline-3-hydroxy-5-carboxylate + NAD+ + 2 H2O <=> L-erythro-4-Hydroxyglutamate + NADH + H+ (R04444, EC 1.2.1.88). Catalysed by RHH-type transcriptional regulator, proline utilization regulon repressor / proline dehydrogenase / delta 1-pyrroline-5-carboxylate dehydrogenase: putA.
- L-1-Pyrroline-3-hydroxy-5-carboxylate => L-erythro-4-Hydroxyglutamate. L-1-Pyrroline-3-hydroxy-5-carboxylate + NADP+ + 2 H2O <=> L-erythro-4-Hydroxyglutamate + NADPH + H+ (R04445, EC 1.2.1.88). Catalysed by RHH-type transcriptional regulator, proline utilization regulon repressor / proline dehydrogenase / delta 1-pyrroline-5-carboxylate dehydrogenase: putA.

[Modules complete in this genome]
- Proline biosynthesis, glutamate => proline (M00015)
- Proline degradation, proline => glutamate (M00970)
